279808.8 (emmamglass/PATHGENN): fatty acid beta-oxidation II (peroxisome)
Organism: Staphylococcus haemolyticus JCSC1435
3 reactions and 1 gene.
The model file names no subsystems; reactions are grouped by the subsystem or pathway that their identifiers have in BiGG, VMH, KEGG or MetaCyc, so a group may be only a fragment of its pathway.
Gene identifiers with a prefix, such as boz:DBV39_08730, appear to be sequence matches in KEGG and can belong to other species.

1. Acyl-Coa Oxidase (rxn35692_c), EC 1.3.3.6
   Myristoyl-CoA + O2 -> (2E)-Tetradecenoyl-CoA + H2O2  (cytosol)
   Genes: boz:DBV39_08730

2. Acyl-Coa Oxidase (rxn35691_c), EC 1.3.3.6
   O2 + Palmitoyl-CoA -> (2E)-Hexadecenoyl-CoA + H2O2  (cytosol)
   Genes: boz:DBV39_08730

3. Acyl-Coa Oxidase (rxn35693_c), EC 1.3.3.6
   Hexanoyl-CoA + O2 -> (2E)-Hexenoyl-CoA + H2O2  (cytosol)
   Genes: boz:DBV39_08730